One subsystem of Path2Models BMID000000141955, a genome-scale metabolic model of Helicobacter hepaticus (strain ATCC 51449 / 3B1): 24 reactions and 35 genes.
The model assigns no subsystems; reactions are grouped by the KEGG pathway of their KEGG reaction, so a group may be only a fragment of its pathway. Arrows are two-way because the pipeline did not curate directions.

reaction | equation | compartment | EC | gene rule | PMID
5-phosphoribosylamine:diphosphate phospho-alpha-D-ribosyltransferase (glutamate-amidating) | H2O + L-glutamine zwitterion + 5-phosphoribosyl diphosphate <=> diphosphate(3-) + 5-phosphonato-D-ribosylaminium(1-) + L-glutamate | intracellular | 2.4.2.14 | HH0488 or MetaCyc_GHUA_505_MONOMER | -
hydrogen-carbonate:L-glutamine amido-ligase (ADP-forming, carbamate-phosphorylating) | H2O + 2 ATP + L-glutamine zwitterion + bicarbonate <=> 2 H(+) + carbamoyl phosphate(2-) + 2 ADP + L-glutamate + phosphate | intracellular | 6.3.5.5 | HH0888 or HH1688 or MetaCyc_GHUA_911_MONOMER or MetaCyc_GHUA_1728_MONOMER | -
carbamoyl-phosphate:L-aspartate carbamoyltransferase | H(+) + N-carbamoyl-L-aspartate(2-) + phosphate <=> carbamoyl phosphate(2-) + L-aspartate(1-) | intracellular | 2.1.3.2 | HH0521 or MetaCyc_GHUA_539_MONOMER or MetaCyc_GHUA_1007_MONOMER | -
IMP:L-aspartate ligase (GDP-forming) | H(+) + IMP(2-) + L-aspartate(1-) + GTP <=> 2 H(+) + GDP(2-) + N(6)-(1,2-dicarboxylatoethyl)-AMP(4-) + phosphate | intracellular | 6.3.4.4 | HH0954 or MetaCyc_GHUA_983_MONOMER | -
N6-(1,2-dicarboxyethyl)AMP AMP-lyase (fumarate-forming) | AMP + fumarate(2-) <=> N(6)-(1,2-dicarboxylatoethyl)-AMP(4-) | intracellular | 4.3.2.2 | HH1353 or MetaCyc_GHUA_1390_MONOMER | -
L-Asparagine amidohydrolase | NH4(+) + L-aspartate(1-) <=> L-asparagine zwitterion + H2O | intracellular | 3.5.1.1, 3.5.1.38, 3.5.5.4 | HH0662 or MetaCyc_GHUA_683_MONOMER | -
L-aspartate:ammonia ligase (AMP-forming) | H(+) + diphosphate(3-) + AMP + L-asparagine zwitterion <=> NH4(+) + ATP + L-aspartate(1-) | intracellular | 6.3.1.1, 6.3.5.4 | HH0662 | -
aspartate racemase | D-aspartate(1-) <=> L-aspartate(1-) | intracellular | 5.1.1.13 | HH0075 or MetaCyc_GHUA_78_MONOMER | -
L-Aspartic acid:oxygen oxidoreductase (deaminating) | H2O + dioxygen + L-aspartate(1-) <=> NH4(+) + hydrogen peroxide + oxaloacetate | intracellular | 1.4.3.15, 1.4.3.16, 1.4.3.2 | HH0017 | -
L-Aspartate ammonia-lyase | NH4(+) + fumarate(2-) <=> L-aspartate(1-) | intracellular | 3.5.1.38, 4.3.1.1 | HH0722 or MetaCyc_GHUA_743_MONOMER | -
L-Aspartate:2-oxoglutarate aminotransferase | oxaloacetate + L-glutamate <=> 2-oxoglutarate + L-aspartate(1-) | intracellular | 2.6.1.1 | HH1671 or MetaCyc_GHUA_1711_MONOMER or MetaCyc_GHUA_1789_MONOMER | -
L-Glutamate:NADP+ oxidoreductase (deaminating) | H2O + NADP(+) + L-glutamate <=> H(+) + NH4(+) + 2-oxoglutarate + NADPH | intracellular | 1.4.1.13, 1.4.1.2, 1.4.1.3, 1.4.1.4 | HH1241 or HH1671 or MetaCyc_GHUA_1277_MONOMER | -
L-glutamate:NAD+ oxidoreductase (deaminating) | H2O + NAD(+) + L-glutamate <=> H(+) + NADH(2-) + NH4(+) + 2-oxoglutarate | intracellular | 1.4.1.2, 1.4.1.3, 1.4.1.4 | HH1241 or HH1671 | -
L-glutamate:NAD+ oxidoreductase (transaminating) | H(+) + NADH(2-) + 2-oxoglutarate + L-glutamine zwitterion <=> NAD(+) + 2 L-glutamate | intracellular | 1.4.1.14 | HH1241 or HH1671 | -
L-Glutamate:ammonia ligase (ADP-forming) | H(+) + L-glutamine zwitterion + ADP + phosphate <=> NH4(+) + ATP + L-glutamate | intracellular | 6.3.1.2 | HH0560 or MetaCyc_GHUA_578_MONOMER | -
(S)-1-pyrroline-5-carboxylate:NAD+ oxidoreductase | 2 H2O + (S)-1-pyrroline-5-carboxylate + NAD(+) <=> H(+) + NADH(2-) + L-glutamate | intracellular | 1.5.1.-, 1.5.1.12 | HH0156 | -
(S)-1-pyrroline-5-carboxylate:NADP+ oxidoreductase | 2 H2O + (S)-1-pyrroline-5-carboxylate + NADP(+) <=> H(+) + NADPH + L-glutamate | intracellular | 1.5.1.12 | HH0156 | -
L-glutamine:D-fructose-6-phosphate isomerase (deaminating) | L-glutamine zwitterion + beta-D-fructofuranose 6-phosphate(2-) <=> 2-ammonio-2-deoxy-D-glucopyranose 6-phosphate(1-) + L-glutamate | intracellular | 2.6.1.16 | HH0854 or HH0572 or MetaCyc_GHUA_877_MONOMER | -
L-Glutamine amidohydrolase | H2O + L-glutamine zwitterion <=> NH4(+) + L-glutamate | intracellular | 1.4.1.13, 1.4.7.1, 3.5.1.2, 3.5.1.38, 4.3.3.6, 6.3.5.4, 6.3.5.5 | HH0560 or MetaCyc_GHUA_911_MONOMER or MetaCyc_GHUA_1728_MONOMER | -
L-aspartate:L-glutamine amido-ligase (AMP-forming) | H2O + ATP + L-glutamine zwitterion + L-aspartate(1-) <=> H(+) + diphosphate(3-) + AMP + L-asparagine zwitterion + L-glutamate | intracellular | 6.3.5.4 | HH0662 | -
L-Glutamate:NADP+ oxidoreductase (transaminating) | H(+) + 2-oxoglutarate + L-glutamine zwitterion + NADPH <=> NADP(+) + 2 L-glutamate | intracellular | 1.4.1.13 | HH1241 or HH1671 | -
L-Alanine:2-oxoglutarate aminotransferase | pyruvate + L-glutamate <=> 2-oxoglutarate + L-alanine zwitterion | intracellular | 2.6.1.2 | HH1671 | -
L-Citrulline:L-aspartate ligase (AMP-forming) | H(+) + diphosphate(3-) + AMP + (N(omega)-L-arginino)succinate(1-) <=> L-citrulline zwitterion + ATP + L-aspartate(1-) | intracellular | 6.3.4.5 | HH1221 or MetaCyc_GHUA_1257_MONOMER | -
2-(Nomega-L-arginino)succinate arginine-lyase (fumarate-forming) | L-argininium(1+) + fumarate(2-) <=> (N(omega)-L-arginino)succinate(1-) | intracellular | 4.3.2.1 | HH1718 or MetaCyc_GHUA_1758_MONOMER | -

Genes: HH0488, MetaCyc_GHUA_505_MONOMER, HH1353, MetaCyc_GHUA_1390_MONOMER, HH0954, MetaCyc_GHUA_983_MONOMER, HH0888, HH1688, MetaCyc_GHUA_911_MONOMER, MetaCyc_GHUA_1728_MONOMER, HH0521, MetaCyc_GHUA_539_MONOMER, MetaCyc_GHUA_1007_MONOMER, HH0662, MetaCyc_GHUA_683_MONOMER, HH0075, MetaCyc_GHUA_78_MONOMER, HH0017, HH1671, MetaCyc_GHUA_1711_MONOMER, MetaCyc_GHUA_1789_MONOMER, HH1221, MetaCyc_GHUA_1257_MONOMER, HH0722, MetaCyc_GHUA_743_MONOMER, HH1718, MetaCyc_GHUA_1758_MONOMER, HH1241, MetaCyc_GHUA_1277_MONOMER, HH0560, MetaCyc_GHUA_578_MONOMER, HH0156, HH0854, HH0572, MetaCyc_GHUA_877_MONOMER

Subsystem: Alanine, aspartate and glutamate metabolism